Sco-GEM (hongzhonglu/AlphaGEM): Carbohydrates and related molecules
Organism: Streptomyces coelicolor A3(2)
3 reactions and 3 genes.
The model file names no subsystems; reactions are grouped by the subsystem or pathway that their identifiers have in BiGG, VMH, KEGG or MetaCyc, so a group may be only a fragment of its pathway.

reaction | equation | compartment | EC | gene rule | PMID
rhea_24608_c: 5-dehydro-4-deoxyglucarate dehydratase | 5-Dehydro-4-deoxy-D-glucarate + H+ -> 2,5-Dioxopentanoate + CO2 + H2O | cytoplasm | 4.2.1.41 | SCO1895 or SCO2543 | -
rhea_21948_c: formamidase | Formamide + H2O -> Formate + Ammonium | cytoplasm | 3.5.1.49 | - | -
rhea_14293_c: glucose 1-dehydrogenase | D-Glucose + Nicotinamide adenine dinucleotide -> D-Glucono-1,5-lactone + H+ + Nicotinamide adenine dinucleotide - reduced | cytoplasm | 1.1.1.47 | SCO1335 | -

Genes: SCO1895, SCO2543, SCO1335